Organism: Rattus norvegicus
Category: Metabolite Pathway / Metabolic

## Reactions
1. NADH + Dihydroxyacetone phosphate + Hydrogen Ion => NAD + Glycerol 3-phosphate; catalyst: Glycerol-3-phosphate dehydrogenase [NAD(+)], cytoplasmic (Gpd1l)
2. Gondoyl-CoA + Glycerol 3-phosphate => Coenzyme A + LPA(20:1(11Z)/0:0); catalyst: Glycerol-3-phosphate acyltransferase 2, mitochondrial (Gpat2)
3. Transport: LPA(20:1(11Z)/0:0) [Mitochondrial Outer Membrane] => LPA(20:1(11Z)/0:0) [Endoplasmic Reticulum Membrane]
4. LPA(20:1(11Z)/0:0) + Dihomo-gamma-Linolenoyl-CoA => Coenzyme A + PA(20:1(11Z)/20:3(8Z,11Z,14Z)); catalyst: 1-acylglycerol-3-phosphate O-acyltransferase 1
5. Water + PA(20:1(11Z)/20:3(8Z,11Z,14Z)) => DG(20:1(11Z)/20:3(8Z,11Z,14Z)/0:0) + Phosphate; catalyst: Lipin 2
6. DG(20:1(11Z)/20:3(8Z,11Z,14Z)/0:0) + Docosanoyl-CoA => Coenzyme A + TG(20:1(11Z)/20:3(8Z,11Z,14Z)/22:0); catalyst: Diacylglycerol O-acyltransferase (Dgat1)

## Linked pathways
Glycolysis via Dihydroxyacetone phosphate

## Proteins
Glycerol-3-phosphate dehydrogenase [NAD(+)] (Gpd1l, D3ZAP9); Glycerol-3-phosphate acyltransferase 2, mitochondrial (Gpat2, D3ZI76); 1-acylglycerol-3-phosphate O-acyltransferase 1; Lipin 2; Diacylglycerol O-acyltransferase 1 (Dgat1, Q9ERM3)

## Metabolites
Coenzyme A; DG(20:1(11Z)/20:3(8Z,11Z,14Z)/0:0); Dihomo-gamma-Linolenoyl-CoA; Dihydroxyacetone phosphate; Docosanoyl-CoA; Glycerol 3-phosphate; Gondoyl-CoA; Hydrogen Ion; LPA(20:1(11Z)/0:0); NAD; NADH; PA(20:1(11Z)/20:3(8Z,11Z,14Z)); Phosphate; TG(20:1(11Z)/20:3(8Z,11Z,14Z)/22:0); Water

## Summary
A triglyceride (TG, triacylglycerol, TAG, or triacylglyceride) is an ester derived from glycerol and three fatty acids. Triglycerides are the main constituents of body fat in humans and other animals, as well as vegetable fat. They are also present in the blood to enable the bidirectional transference of adipose fat and blood glucose from the liver, and are a major component of human skin oils (Wikipedia). De novo biosynthesis of triglycerides is also known as the phosphatidic acid pathway, and it is mainly associated with the liver and adipose tissue. All membrane-localized enzymes are coloured dark green in the image. First, dihydroxyacetone phosphate (or glycerone phosphate) from glycolysis is used by the cytosolic enzyme glycerol-3-phosphate dehydrogenase [NAD(+)] to synthesize sn-glycerol 3-phosphate. Second, the mitochondrial outer membrane enzyme glycerol-3-phosphate acyltransferase esterifies an acyl-group to the sn-1 position of sn-glycerol 3-phosphate to form 1-acyl-sn-glycerol 3-phosphate (lysophosphatidic acid or LPA). The next three steps are localized to the endoplasmic reticulum membrane. The enzyme 1-acyl-sn-glycerol-3-phosphate acyltransferase converts LPA into phosphatidic acid (1,2-diacyl-sn-glycerol 3-phosphate) by esterifying an acyl-group to the sn-2 position of the glycerol backbone. Next, magnesium-dependent phosphatidate phosphatase catalyzes the conversion of phosphatidic acid into diacylglycerol. Last, the enzyme diacylglycerol O-acyltransferase synthesizes triacylglycerol from diacylglycerol and a fatty acyl-CoA.

## References
PMID 15057822, PMID 22673903

Pathway: De Novo Triacylglycerol Biosynthesis TG(20:1(11Z)/20:3(8Z,11Z,14Z)/22:0) (SMP0091658, PW092679)